pviv (Chenmengpin/computational-biology): Pyridoxine Metabolism;Pyridoxal phosphate (Vitamin B6) metabolism
Organism: an organism or community that the file does not name
7 reactions and 5 genes.

- Glyceraldehyde3-phosphate + L-Glutamine + D-Ribulose5-phosphate ⇌ L-Glutamate + H+ + 3 H2O + Phosphate + Pyridoxal5-phosphate in the cytosol. Pyridoxal-5-phosphate synthase (ribulose), encoded by PVX_091440 and PVX_114180.
- ATP + Pyridoxamine → ADP + H+ + Pyridoxamine5-phosphate in the cytosol. pyridoxamine kinase (EC 2.7.1.35), encoded by PVX_113935.
- H2O + O2 + Pyridoxamine5-phosphate → Hydrogenperoxide + Ammonium + Pyridoxal5-phosphate in the cytosol. pyridoxamine 5'-phosphate oxidase (EC 1.4.3.5), encoded by PVX_117475.
- ATP + Pyridoxal → ADP + H+ + Pyridoxal5-phosphate in the cytosol. pyridoxal kinase (EC 2.7.1.35), encoded by PVX_113935.
- O2 + Pyridoxine5-phosphate → Hydrogenperoxide + Pyridoxal5-phosphate in the cytosol. pyridoxine 5'-phosphate oxidase (EC 1.4.3.5), encoded by PVX_117475.
- H2O + Pyridoxine5-phosphate → Phosphate + Pyridoxine in the cytosol. Pyridoxine 5-phosphate phosphatase (EC 3.1.3.74), encoded by PVX_122960.
- ATP + Pyridoxine → ADP + H+ + Pyridoxine5-phosphate in the cytosol. pyridoxine kinase (EC 2.7.1.35), encoded by PVX_113935.

Genes: PVX_117475, PVX_122960, PVX_091440, PVX_114180, PVX_113935